Glutamicibacter_sp_S1_bc1_testmultiplegenomes (TheMEMOLab/SalmonMicrobialGenomeAtlas_SMGA): Folate biosynthesis
Organism: an organism or community that the file does not name
11 reactions and 11 genes.
The model file names no subsystems; reactions are grouped by the subsystem or pathway that their identifiers have in BiGG, VMH, KEGG or MetaCyc, so a group may be only a fragment of its pathway.

1. GTP 8 9 hydrolase (R_rxn00302), EC 3.5.4.16
   H2O + GTP → Formamidopyrimidine nucleoside triphosphate  (cytosol)
   Genes: Glutamicibacter_sp._S1_bc1__testmultiplegenomes.RAST.CDS.2065

2. formamidopyrimidine nucleoside triphosphate amidohydrolase (R_rxn03419), EC 3.5.4.16
   H2O + Formamidopyrimidine nucleoside triphosphate ⇌ H+ + Formate + 2,5-Diaminopyrimidine nucleoside triphosphate  (cytosol)
   Genes: Glutamicibacter_sp._S1_bc1__testmultiplegenomes.RAST.CDS.2065

3. 2 5 Diaminopyrimidine nucleoside triphosphate mutase (R_rxn03421), EC 3.5.4.16
   2,5-Diaminopyrimidine nucleoside triphosphate ⇌ 2,5-Diamino-6-(5-triphosphoryl-3,4-trihydroxy-2-oxopentyl)- amino-4-oxopyrimidine  (cytosol)
   Genes: Glutamicibacter_sp._S1_bc1__testmultiplegenomes.RAST.CDS.2065

4. 2 Amino 4 hydroxy 6 erythro 1 2 3 trihydroxypropyl dihydropteridine triphosphate hydrolase (R_rxn03174), EC 3.5.4.16
   2,5-Diamino-6-(5-triphosphoryl-3,4-trihydroxy-2-oxopentyl)- amino-4-oxopyrimidine → H2O + 2-Amino-4-hydroxy-6-(erythro-1,2,3-trihydroxypropyl)dihydropteridine triphosphate  (cytosol)
   Genes: Glutamicibacter_sp._S1_bc1__testmultiplegenomes.RAST.CDS.3704 or Glutamicibacter_sp._S1_bc1__testmultiplegenomes.RAST.CDS.2065

5. 2 Amino 4 hydroxy 6 erythro 1 2 3 trihydroxypropyl dihydropteridine triphosphate phosphohydrolase alkaline optimum (R_rxn03167), EC 3.1.3.1
   3 H2O + 2-Amino-4-hydroxy-6-(erythro-1,2,3-trihydroxypropyl)dihydropteridine triphosphate → 3 H+ + 3 Phosphate + Dihydroneopterin  (cytosol)
   Genes: (Glutamicibacter_sp._S1_bc1__testmultiplegenomes.RAST.CDS.1409 or Glutamicibacter_sp._S1_bc1__testmultiplegenomes.RAST.CDS.231) or Glutamicibacter_sp._S1_bc1__testmultiplegenomes.RAST.CDS.2309

6. chorismate L glutamine aminotransferase (R_rxn01257), EC 2.6.1.85
   L-Glutamine + Chorismate ⇌ L-Glutamate + 4-amino-4-deoxychorismate  (cytosol)
   Genes: Glutamicibacter_sp._S1_bc1__testmultiplegenomes.RAST.CDS.2012 or Glutamicibacter_sp._S1_bc1__testmultiplegenomes.RAST.CDS.971

7. 4 amino 4 deoxychorismate pyruvate lyase (R_rxn03841), EC 4.1.3.38
   4-amino-4-deoxychorismate → H+ + Pyruvate + 4-Aminobenzoate  (cytosol)
   Genes: Glutamicibacter_sp._S1_bc1__testmultiplegenomes.RAST.CDS.973

8. 2 amino 4 hydroxy 6 hydroxymethyl 7 8 dihydropteridine 4 aminobenzoate 2 amino 4 hydroxydihydropteridine 6 methenyltransferase (R_rxn02200), EC 2.5.1.15
   4-Aminobenzoate + 6-hydroxymethyl dihydropterin ⇌ H2O + Dihydropteroate  (cytosol)
   Genes: Glutamicibacter_sp._S1_bc1__testmultiplegenomes.RAST.CDS.2066 or Glutamicibacter_sp._S1_bc1__testmultiplegenomes.RAST.CDS.2067

9. 7 8 dihydropteroate L glutamate ligase ADP forming (R_rxn01603), EC 6.3.2.12, 6.3.2.17
   ATP + L-Glutamate + Dihydropteroate → H+ + ADP + Phosphate + 7,8-Dihydrofolate  (cytosol)
   Genes: Glutamicibacter_sp._S1_bc1__testmultiplegenomes.RAST.CDS.279 and Glutamicibacter_sp._S1_bc1__testmultiplegenomes.RAST.CDS.279

10. 2 amino 4 hydroxy 6 hydroxymethyl 7 8 dihydropteridine diphosphate 4 aminobenzoate 2 amino 4 hydroxydihydropteridine 6 methenyltransferase (R_rxn02201), EC 2.5.1.15
   4-Aminobenzoate + 6-hydroxymethyl-dihydropterin pyrophosphate → H+ + Diphosphate + Dihydropteroate  (cytosol)
   Genes: Glutamicibacter_sp._S1_bc1__testmultiplegenomes.RAST.CDS.2066 or Glutamicibacter_sp._S1_bc1__testmultiplegenomes.RAST.CDS.2067

11. ATP 2 amino 4 hydroxy 6 hydroxymethyl 7 8 dihydropteridine 6 pyrophosphotransferase (R_rxn02503), EC 2.7.6.3
   ATP + 6-hydroxymethyl dihydropterin → H+ + AMP + 6-hydroxymethyl-dihydropterin pyrophosphate  (cytosol)
   Genes: Glutamicibacter_sp._S1_bc1__testmultiplegenomes.RAST.CDS.2067

Genes: Glutamicibacter_sp._S1_bc1__testmultiplegenomes.RAST.CDS.2065, Glutamicibacter_sp._S1_bc1__testmultiplegenomes.RAST.CDS.2012, Glutamicibacter_sp._S1_bc1__testmultiplegenomes.RAST.CDS.971, Glutamicibacter_sp._S1_bc1__testmultiplegenomes.RAST.CDS.279, Glutamicibacter_sp._S1_bc1__testmultiplegenomes.RAST.CDS.2066, Glutamicibacter_sp._S1_bc1__testmultiplegenomes.RAST.CDS.2067, Glutamicibacter_sp._S1_bc1__testmultiplegenomes.RAST.CDS.1409, Glutamicibacter_sp._S1_bc1__testmultiplegenomes.RAST.CDS.231, Glutamicibacter_sp._S1_bc1__testmultiplegenomes.RAST.CDS.2309, Glutamicibacter_sp._S1_bc1__testmultiplegenomes.RAST.CDS.3704, Glutamicibacter_sp._S1_bc1__testmultiplegenomes.RAST.CDS.973